Folate biosynthesis in Lactobacillus johnsonii
Subsystem of Lactobacillus johnsonii strain UBA1155 (Tjmoutinho/Lactobacillus), a genome-scale metabolic model of Lactobacillus johnsonii. It holds 6 reactions and 2 genes.
The model file names no subsystems; reactions are grouped by the subsystem or pathway that their identifiers have in BiGG, VMH, KEGG or MetaCyc, so a group may be only a fragment of its pathway.

1. GTP 8,9-hydrolase (rxn00302_c), EC 3.5.4.16
   H2O + GTP → Formamidopyrimidine nucleoside triphosphate  (cytosol)
   Genes: 33959_._345_._peg_._1711

2. formamidopyrimidine nucleoside triphosphate amidohydrolase (rxn03419_c), EC 3.5.4.16
   H2O + Formamidopyrimidine nucleoside triphosphate ⇌ Formate + H+ + 2,5-Diaminopyrimidine nucleoside triphosphate  (cytosol)
   Genes: 33959_._345_._peg_._1711

3. 2,5-Diaminopyrimidine nucleoside triphosphate mutase (rxn03421_c), EC 3.5.4.16
   2,5-Diaminopyrimidine nucleoside triphosphate ⇌ 2,5-Diamino-6-(5'-triphosphoryl-3',4'-trihydroxy-2'-oxopentyl)- amino-4-oxopyrimidine  (cytosol)
   Genes: 33959_._345_._peg_._1711

4. 2-Amino-4-hydroxy-6-(erythro-1,2,3-trihydroxypropyl) dihydropteridine triphosphate hydrolase (rxn03174_c), EC 3.5.4.16
   2,5-Diamino-6-(5'-triphosphoryl-3',4'-trihydroxy-2'-oxopentyl)- amino-4-oxopyrimidine → H2O + 7,8-Dihydroneopterin 3'-triphosphate  (cytosol)
   Genes: 33959_._345_._peg_._1711

5. 7,8-dihydropteroate:L-glutamate ligase (ADP-forming) (rxn01603_c), EC 6.3.2.12, 6.3.2.17
   ATP + L-Glutamate + Dihydropteroate → ADP + Phosphate + H+ + Dihydrofolate  (cytosol)
   Genes: 33959_._345_._peg_._14 and 33959_._345_._peg_._14

6. Tetrahydrofolate:L-glutamate gamma-ligase (ADP-forming) (rxn00689_c), EC 6.3.2.17
   ATP + L-Glutamate + Tetrahydrofolate → ADP + Phosphate + H+ + THF-L-glutamate  (cytosol)
   Genes: 33959_._345_._peg_._14 and 33959_._345_._peg_._14

Genes: 33959_._345_._peg_._1711, 33959_._345_._peg_._14